One subsystem of KBase model GCF_000014965.1, a genome-scale metabolic model of Syntrophobacter fumaroxidans MPOB: 8 reactions and 8 genes.
The model file names no subsystems; reactions are grouped by the subsystem or pathway that their identifiers have in BiGG, VMH, KEGG or MetaCyc, so a group may be only a fragment of its pathway.

1. (S)-3-Hydroxybutanoyl-CoA:NAD+ oxidoreductase, EC 1.1.1.211, 1.1.1.35
   NAD + (S)-3-Hydroxybutyryl-CoA ⇌ NADH + H+ + Acetoacetyl-CoA  (cytosol)
   Genes: SFUM_RS07290 and SFUM_RS18505
   KEGG R01975

2. Acetyl-CoA:acetyl-CoA C-acetyltransferase, EC 2.3.1.9
   2 Acetyl-CoA ⇌ CoA + Acetoacetyl-CoA  (cytosol)
   Genes: (SFUM_RS18500 and SFUM_RS07285 and SFUM_RS11785) or (SFUM_RS11785 and SFUM_RS18500 and SFUM_RS07285)
   KEGG R00238

3. acyl-CoA dehydrogenase (octanoyl-CoA)
   NADH + H+ + (2E)-Octenoyl-CoA → NAD + Octanoyl-CoA  (cytosol)
   Genes: SFUM_RS06580 and SFUM_RS20280

4. acyl-CoA dehydrogenase (tetradecanoyl-CoA)
   NADH + H+ + (2E)-Tetradecenoyl-CoA → NAD + Myristoyl-CoA  (cytosol)
   Genes: SFUM_RS06580 and SFUM_RS20280

5. (S)-3-Hydroxybutanoyl-CoA 3-epimerase, EC 5.1.2.3
   (S)-3-Hydroxybutyryl-CoA ⇌ (R)-3-Hydroxybutanoyl-CoA  (cytosol)
   Genes: SFUM_RS07290
   KEGG R03276

6. (S)-3-Hydroxybutanoyl-CoA hydro-lyase, EC 4.2.1.-, 4.2.1.17, 4.2.1.55
   (S)-3-Hydroxybutyryl-CoA ⇌ H2O + Crotonyl-CoA  (cytosol)
   Genes: SFUM_RS07290 and SFUM_RS07245
   KEGG R03026

7. Butanoyl-CoA:oxygen 2-oxidoreductase, EC 1.3.3.6, 1.3.8.1, 1.3.99.-
   Crotonyl-CoA + FADH2 → FAD + H+ + Butyryl-CoA  (cytosol)
   Genes: SFUM_RS06580
   KEGG R01175

8. Fatty acid oxidation (double bond on odd num. carbon), peroxisomal
   8 NADH + 9 Acetyl-CoA + 7 H2O2 + 9 H+ → 8 H2O + 8 NAD + 7 O2 + 8 CoA + Octadecenoyl-CoA  (cytosol)

Subsystem: Fatty Acid Degradation